L_lactis_3A (DriesClose/Validation-PaRMMoSaHN): L-glutamine biosynthesis I
Organism: an organism or community that the file does not name
3 reactions and 1 gene.

1. L-Glutamate:ammonia ligase (ADP-forming), EC 6.3.1.2
   ATP + L-Glutamate + NH3 => Phosphate + H+ + ADP + L-Glutamine  (cytosol)
   Genes: EABAIN_12095
   KEGG R00253; MetaNetX MNXR100024

2. glutamine synthetase, putative, EC 6.3.1.2
   ATP + NH3 + Undecaprenyl-diphospho-N-acetylmuramoyl-(N-acetylglucosamine)-L-alanyl-D-glutamyl-L-lysyl-D-alanyl-D-alanine => Phosphate + H+ + ADP + Undecaprenyl-diphospho-N-acetylmuramoyl-(N-acetylglucosamine)-L-alanyl-D-glutaminyl-L-lysyl-D-alanyl-D-alanine  (cytosol)
   Genes: EABAIN_12095

3. glutamine synthetase, putative, EC 6.3.1.2
   ATP + NH3 + Undecaprenyl-diphospho-N-acetylmuramoyl--N-acetylglucosamine-L-ala-D-glu-meso-2-6-diaminopimeloyl-D-ala-D-ala => Phosphate + H+ + ADP + Undecaprenyl-diphospho-N-acetylmuramoyl-(N-acetylglucosamine)-L-alanyl-D-glutaminyl-meso-2,6-diaminopimeloyl-D-alanyl-D-alanine  (cytosol)
   Genes: EABAIN_12095